Path2Models BMID000000142529: Polyketide sugar unit biosynthesis
Organism: Clostridium acetobutylicum (strain EA 2018)
4 reactions and 6 genes.
The model assigns no subsystems; reactions are grouped by the KEGG pathway of their KEGG reaction, so a group may be only a fragment of its pathway. Arrows are two-way because the pipeline did not curate directions.

1. dTDP-6-deoxy-L-talose:NADP+ 4-oxidoreductase (MNXR19172_i), EC 1.1.1.133, 1.1.1.134
   H(+) + dTDP-4-dehydro-6-deoxy-L-mannose(2-) + NADPH <-> NADP(+) + dTDP-6-deoxy-beta-L-mannose  (intracellular)
   Genes: CEA_G0531 or CEA_G2330 or CEA_P0121

2. dTDP-4-dehydro-6-deoxy-D-glucose 3,5-epimerase (MNXR20325_i), EC 5.1.3.13
   dTDP-4-dehydro-6-deoxy-L-mannose(2-) <-> dTDP-4-dehydro-6-deoxy-alpha-D-glucose  (intracellular)
   Genes: CEA_G2345

3. dTDPglucose 4,6-hydro-lyase (MNXR5009_i), EC 4.2.1.46
   H2O + dTDP-4-dehydro-6-deoxy-alpha-D-glucose <-> dTDP-alpha-D-glucose  (intracellular)
   Genes: CEA_G2346

4. dTTP:alpha-D-glucose-1-phosphate thymidylyltransferase (MNXR31449_i), EC 2.7.7.24, 2.7.7.33
   H(+) + diphosphate(3-) + dTDP-alpha-D-glucose <-> H(+) + dTTP(3-) + alpha-D-glucose 1-phosphate(2-)  (intracellular)
   Genes: CEA_G2347

Genes: CEA_G0531, CEA_G2330, CEA_P0121, CEA_G2345, CEA_G2346, CEA_G2347